Andres (Talon-Jost/SynCom): mevalonate pathway III (archaea)
Organism: an organism or community that the file does not name
4 reactions and 7 genes.

- 2 Acetyl-CoA <=> CoA + Acetoacetyl-CoA in the cytosol. Acetyl-CoA:acetyl-CoA C-acetyltransferase (EC 2.3.1.16, 2.3.1.9), encoded by gnl_DSMZ_unitig_0_quiver_consensus_1513526_1514725 or gnl_DSMZ_unitig_0_quiver_consensus_2000494_2001696 or gnl_DSMZ_unitig_0_quiver_consensus_2124950_2126107 or gnl_DSMZ_unitig_0_quiver_consensus_2321746_2320571 or gnl_DSMZ_unitig_0_quiver_consensus_3199167_3200357 or gnl_DSMZ_unitig_0_quiver_consensus_4998920_4997742.
- Isopentenyldiphosphate <=> DMAPP in the cytosol. Isopentenyl-diphosphate delta3-delta2-isomerase (EC 5.3.3.2), no gene assigned.
- Acetyl-CoA + Butyryl-CoA <=> CoA + 3-Oxohexanoyl-CoA in the cytosol. butanoyl-CoA:acetyl-CoA C-butanoyltransferase (EC 2.3.1.16), encoded by gnl_DSMZ_unitig_0_quiver_consensus_3199167_3200423.
- Isopentenyl phosphate <=> DMAP in the cytosol. Isopentenyl phosphate isomerase (EC 5.3.3.2), no gene assigned.